A KEGG organism pathway
Organism: Escherichia coli O152:H28 SE11 (commensal) (Prokaryotes > Bacteria > Enterobacteria > Escherichia)
Derived from the reference map by orthology, which does not show that the pathway is active here.

Reaction sequence 1 (genes listed for only part of it)
(1) Sulfur-carrier protein => Adenylyl-[sulfur-carrier protein]. Sulfur-carrier protein + ATP <=> Adenylyl-[sulfur-carrier protein] + Diphosphate (R07459, EC 2.7.7.73). Catalysed by sulfur carrier protein ThiS adenylyltransferase: ECSE_4280.
(2) Adenylyl-[sulfur-carrier protein] => Thiocarboxy-[sulfur-carrier protein]. [Enzyme]-S-sulfanylcysteine + Adenylyl-[sulfur-carrier protein] + Reduced acceptor <=> AMP + Thiocarboxy-[sulfur-carrier protein] + [Enzyme]-cysteine + Acceptor (R07461, EC 2.8.1.4). Catalysed by tRNA uracil 4-sulfurtransferase: ECSE_0445.
(3) New starting compound: L-Tyrosine => Iminoglycine. L-Tyrosine + S-Adenosyl-L-methionine + Reduced acceptor <=> Iminoglycine + 4-Cresol + 5'-Deoxyadenosine + L-Methionine + Acceptor (R10246, EC 4.1.99.19). Catalysed by 2-iminoacetate synthase: ECSE_4277.
(4) 1-Deoxy-D-xylulose 5-phosphate + Iminoglycine + Thiocarboxy-[sulfur-carrier protein] => 2-[(2R,5Z)-2-Carboxy-4-methylthiazol-5(2H)-ylidene]ethyl phosphate. 1-Deoxy-D-xylulose 5-phosphate + Iminoglycine + Thiocarboxy-[sulfur-carrier protein] <=> 2-[(2R,5Z)-2-Carboxy-4-methylthiazol-5(2H)-ylidene]ethyl phosphate + Sulfur-carrier protein + 2 H2O (R10247, EC 2.8.1.10). Catalysed by thiazole synthase: ECSE_4278.
(5) 2-[(2R,5Z)-2-Carboxy-4-methylthiazol-5(2H)-ylidene]ethyl phosphate => 2-(2-Carboxy-4-methylthiazol-5-yl)ethyl phosphate. Reaction R09977. No gene is listed for this step.
(6) New starting compound: Aminoimidazole ribotide => 4-Amino-2-methyl-5-(phosphooxymethyl)pyrimidine. Aminoimidazole ribotide + S-Adenosyl-L-methionine <=> 4-Amino-2-methyl-5-(phosphooxymethyl)pyrimidine + 5'-Deoxyadenosine + L-Methionine + Formate + CO (R03472, EC 4.1.99.17). Catalysed by phosphomethylpyrimidine synthase: ECSE_4282.
(7) 4-Amino-2-methyl-5-(phosphooxymethyl)pyrimidine => 4-Amino-5-hydroxymethyl-2-methylpyrimidine diphosphate. ATP + 4-Amino-2-methyl-5-(phosphooxymethyl)pyrimidine <=> ADP + 4-Amino-5-hydroxymethyl-2-methylpyrimidine diphosphate (R04509, EC 2.7.4.7). Catalysed by hydroxymethylpyrimidine/phosphomethylpyrimidine kinase: ECSE_2372.
(8) 4-Amino-5-hydroxymethyl-2-methylpyrimidine diphosphate + 2-(2-Carboxy-4-methylthiazol-5-yl)ethyl phosphate => Thiamin monophosphate. 4-Amino-5-hydroxymethyl-2-methylpyrimidine diphosphate + 2-(2-Carboxy-4-methylthiazol-5-yl)ethyl phosphate <=> Thiamin monophosphate + Diphosphate + CO2 (R10712, EC 2.5.1.3). Catalysed by thiamine-phosphate pyrophosphorylase: ECSE_4281.
(9) Thiamin monophosphate => Thiamin diphosphate. ATP + Thiamin monophosphate <=> ADP + Thiamin diphosphate (R00617, EC 2.7.4.16). Catalysed by thiamine-monophosphate kinase: ECSE_0439.

Reaction sequence 2
(1) 5-(2-Hydroxyethyl)-4-methylthiazole => 4-Methyl-5-(2-phosphooxyethyl)thiazole. ATP + 5-(2-Hydroxyethyl)-4-methylthiazole <=> ADP + 4-Methyl-5-(2-phosphooxyethyl)thiazole (R04448, EC 2.7.1.50). Catalysed by hydroxyethylthiazole kinase: ECSE_2373.
(2) New starting compound: 4-Amino-5-hydroxymethyl-2-methylpyrimidine => 4-Amino-2-methyl-5-(phosphooxymethyl)pyrimidine. ATP + 4-Amino-5-hydroxymethyl-2-methylpyrimidine <=> ADP + 4-Amino-2-methyl-5-(phosphooxymethyl)pyrimidine (R03471, EC 2.7.1.49). Catalysed by hydroxymethylpyrimidine/phosphomethylpyrimidine kinase: ECSE_2372.
(3) 4-Amino-2-methyl-5-(phosphooxymethyl)pyrimidine => 4-Amino-5-hydroxymethyl-2-methylpyrimidine diphosphate. Reaction R04509 (ECSE_2372), as in step 7 of reaction sequence 1.
(4) 4-Amino-5-hydroxymethyl-2-methylpyrimidine diphosphate + 4-Methyl-5-(2-phosphooxyethyl)thiazole => Thiamin monophosphate. 4-Amino-5-hydroxymethyl-2-methylpyrimidine diphosphate + 4-Methyl-5-(2-phosphooxyethyl)thiazole <=> Diphosphate + Thiamin monophosphate (R03223, EC 2.5.1.3). Catalysed by thiamine-phosphate pyrophosphorylase: ECSE_4281.

Further reactions
  Thiamin monophosphate => Thiamine. Thiamin monophosphate + H2O <=> Thiamine + Orthophosphate (R02135, EC 3.1.3.1, 3.1.3.100). Catalysed by alkaline phosphatase: ECSE_0404; ribosome biogenesis GTPase / thiamine phosphate phosphatase: ECSE_4461.
  Thiamin diphosphate => Thiamin monophosphate. Thiamin diphosphate + H2O <=> Thiamin monophosphate + Orthophosphate (R00615, EC 3.6.1.-). Catalysed by ribosome biogenesis GTPase / thiamine phosphate phosphatase: ECSE_4461.
  Thiamin diphosphate => Thiamin triphosphate. Thiamin diphosphate + ADP <=> Thiamin triphosphate + AMP (R11319, EC 2.7.4.3). Catalysed by adenylate kinase: ECSE_0499.
  Thiamine => Thiamin monophosphate. ATP + Thiamine <=> ADP + Thiamin monophosphate (R02134, EC 2.7.1.89). Catalysed by thiamine kinase: ECSE_1171.
  D-Glyceraldehyde 3-phosphate + Pyruvate => 1-Deoxy-D-xylulose 5-phosphate. Pyruvate + D-Glyceraldehyde 3-phosphate <=> 1-Deoxy-D-xylulose 5-phosphate + CO2 (R05636, EC 2.2.1.7). Catalysed by 1-deoxy-D-xylulose-5-phosphate synthase: ECSE_0442.
  [Enzyme]-cysteine + L-Cysteine => [Enzyme]-S-sulfanylcysteine. [Enzyme]-cysteine + L-Cysteine <=> [Enzyme]-S-sulfanylcysteine + L-Alanine (R07460, EC 2.8.1.7). Catalysed by cysteine desulfurase: ECSE_2816.

Compounds on the reference map, across all species
NAD+; Pyridoxal phosphate; Pyruvate; Glycine; Thiamin diphosphate; L-Tyrosine; L-Cysteine; D-Glyceraldehyde 3-phosphate; Thiamine; Thiamin monophosphate; 4-Amino-5-hydroxymethyl-2-methylpyrimidine; Thiamine acetic acid; Thiamin triphosphate; Aminoimidazole ribotide; 5-(2-Hydroxyethyl)-4-methylthiazole; 4-Methyl-5-(2-phosphooxyethyl)thiazole; 4-Amino-2-methyl-5-(phosphooxymethyl)pyrimidine; 4-Amino-5-hydroxymethyl-2-methylpyrimidine diphosphate; Thiamine aldehyde; 1-Deoxy-D-xylulose 5-phosphate; Iminoglycine; Sulfur-carrier protein; [Enzyme]-cysteine; [Enzyme]-S-sulfanylcysteine; Adenylyl-[sulfur-carrier protein]; Thiocarboxy-[sulfur-carrier protein]; N-Formyl-4-amino-5-aminomethyl-2-methylpyrimidine; 2-[(2R,5Z)-2-Carboxy-4-methylthiazol-5(2H)-ylidene]ethyl phosphate; 2-(2-Carboxy-4-methylthiazol-5-yl)ethyl phosphate; 4-Amino-5-aminomethyl-2-methylpyrimidine; ADP-5-ethyl-4-methylthiazole-2-carboxylate

This pathway is Thiamine metabolism - Escherichia coli O152:H28 SE11 (commensal).
KEGG pathway ecy00730
Class: Metabolism > Metabolism of cofactors and vitamins

Modules complete in this genome
  Thiamine biosynthesis, prokaryotes, AIR (+ DXP/tyrosine) => TMP/TPP (M00127)
  Thiamine salvage pathway, HMP/HET => TMP (M00899)

Related pathways
  Glycolysis / Gluconeogenesis; Purine metabolism; Glycine, serine and threonine metabolism; Cysteine and methionine metabolism; Phenylalanine, tyrosine and tryptophan biosynthesis; Vitamin B6 metabolism
